One subsystem of bin52.mdl (vicru93/Community-scale-metabolic-modelling-in-AD), a genome-scale metabolic model of an organism or community that the file does not name: 5 reactions and 4 genes.
The model file names no subsystems; reactions are grouped by the subsystem or pathway that their identifiers have in BiGG, VMH, KEGG or MetaCyc, so a group may be only a fragment of its pathway.

- UTP + D-Tagatose 6-phosphate -> UDP + H+ + D-Tagatose 1,6-biphosphate in the cytosol. UTP:D-Tagatose 6-phosphate 1-phosphotransferase (EC 2.7.1.11), encoded by bin52.fa_assembly.RAST.CDS.360 and bin52.fa_assembly.RAST.CDS.360_mRNA.
- ATP + D-Tagatose 6-phosphate <-> ADP + H+ + D-Tagatose 1,6-biphosphate in the cytosol. ATP:D-tagatose-6-phosphate 1-phosphotransferase (EC 2.7.1.56, 2.7.1.144, 2.7.1.11), encoded by bin52.fa_assembly.RAST.CDS.360 and bin52.fa_assembly.RAST.CDS.360_mRNA.
- ITP + D-Tagatose 6-phosphate <-> H+ + IDP + D-Tagatose 1,6-biphosphate in the cytosol. ITP:D-Tagatose 6-phosphate 1-phosphotransferase (EC 2.7.1.11), encoded by bin52.fa_assembly.RAST.CDS.360 and bin52.fa_assembly.RAST.CDS.360_mRNA.
- CTP + D-Tagatose 6-phosphate -> H+ + CDP + D-Tagatose 1,6-biphosphate in the cytosol. CTP:D-Tagatose 6-phosphate 1-phosphotransferase (EC 2.7.1.11), encoded by bin52.fa_assembly.RAST.CDS.360 and bin52.fa_assembly.RAST.CDS.360_mRNA.
- UDP-glucose <-> UDP-galactose in the cytosol. UDPglucose 4-epimerase (EC 5.1.3.2), encoded by bin52.fa_assembly.RAST.CDS.165_mRNA and bin52.fa_assembly.RAST.CDS.165.

Genes: bin52.fa_assembly.RAST.CDS.360, bin52.fa_assembly.RAST.CDS.360_mRNA, bin52.fa_assembly.RAST.CDS.165_mRNA, bin52.fa_assembly.RAST.CDS.165

Subsystem: Galactose metabolism